One subsystem of Model Exported from COBRA Toolbox (danielriosgarza/hungerGamesModel), a genome-scale metabolic model of Bacteroides thetaiotaomicron VPI-5482: 6 reactions and 7 genes.

reaction | equation | compartment | EC | gene rule | PMID
acetoin dehydrogenase complex | CoA + NAD+ + (R)-Acetoin ⇌ H+ + NADH + Acetyl-CoA + Acetaldehyde | cytoplasm | 2.3.1.190 | BT_0309 and BT_0311 and BT_0312 | -
ATP maintenance requirement | H2O + ATP(4-) → H+ + phosphate + ADP | cytoplasm | 3.6.1.15, 3.6.1.3, 3.6.1.5 | - | -
ferredoxin:NAD+ oxidoreductase | NAD+ + Reduced ferredoxin ⇌ H+ + NADH + Oxidized ferredoxin | cytoplasm | 1.18.1.3 | - | -
HCO3 equilibration reaction | H2O + CO2 ⇌ H+ + Bicarbonate | cytoplasm | 4.2.1.1 | BT_1681 | -
Thioredoxin reductase | H+ + NADPH + Oxidized thioredoxin ⇌ NADP+ + Reduced thioredoxin | cytoplasm | 1.8.1.9 | BT_4336 | -
URFGTT | S-Adenosyl-L-methionine + 2-Octaprenyl-6-methoxy-1,4-benzoquinone → H+ + S-Adenosyl-L-homocysteine + 2-Octaprenyl-3-methyl-6-methoxy-1,4-benzoquinone | cytoplasm | 2.1.1.- | BT_0853 or BT_4216 | -

Subsystem: Unassigned